Styrene degradation in Bacteroides intestinalis
Subsystem of 329854.497 (emmamglass/ProbioticsAndWomensHealth), a genome-scale metabolic model of Bacteroides intestinalis. It holds 3 reactions and 4 genes.
The model file names no subsystems; reactions are grouped by the subsystem or pathway that their identifiers have in BiGG, VMH, KEGG or MetaCyc, so a group may be only a fragment of its pathway.
Identifiers like sdj:NCTC13534_00262 are KEGG genes, often of other species, which seem to stand in for this genome's matching genes.

- 3-Vinylcatechol + O2 => 2-Hydroxy-6-oxoocta-2,4,7-trienoate + H+ in the cytosol. rxn03704 (EC 1.13.11.2), encoded by sdj:NCTC13534_00262.
- Acrylamide + H2O => NH3 + Acrylate in the cytosol. Acrylamidase (EC 3.5.1.4), encoded by vei:Veis_0353 or lagg:B0E33_10030.
- Acrylate + Acetyl-CoA <=> Acrylyl-CoA + Acetate in the cytosol. rxn03799 (EC 2.8.3.12), encoded by acou:A5CBH24_21700.